# Cardiolipin Biosynthesis CL(a-13:0/i-13:0/a-13:0/a-17:0)[rac] (PW587973)

Organism: Bos taurus
Category: Metabolic
Propagated by homology from PW386544

## Description
Cardiolipin (CL) is an important component of the inner mitochondrial membrane where it constitutes about 20% of the total lipid composition. It is essential for the optimal function of numerous enzymes that are involved in mitochondrial energy metabolism (Wikipedia). Cardiolipin biosynthesis occurs mainly in the mitochondria, but there also exists an alternative synthesis route for CDP-diacylglycerol that takes place in the endoplasmic reticulum. This second route may supplement this pathway. All membrane-localized enzymes are coloured dark green in the image. First, dihydroxyacetone phosphate (or glycerone phosphate) from glycolysis is used by the cytosolic enzyme glycerol-3-phosphate dehydrogenase [NAD(+)] to synthesize sn-glycerol 3-phosphate. Second, the mitochondrial outer membrane enzyme glycerol-3-phosphate acyltransferase esterifies an acyl-group to the sn-1 position of sn-glycerol 3-phosphate to form 1-acyl-sn-glycerol 3-phosphate (lysophosphatidic acid or LPA). Third, the enzyme 1-acyl-sn-glycerol-3-phosphate acyltransferase converts LPA into phosphatidic acid (PA or 1,2-diacyl-sn-glycerol 3-phosphate) by esterifying an acyl-group to the sn-2 position of the glycerol backbone. PA is then transferred to the inner mitochondrial membrane to continue cardiolipin synthesis. Fourth, magnesium-dependent phosphatidate cytidylyltransferase catalyzes the conversion of PA into CDP-diacylglycerol. Fifth, CDP-diacylglycerol--glycerol-3-phosphate 3-phosphatidyltransferase synthesizes phosphatidylglycerophosphate (PGP). Sixth, phosphatidylglycerophosphatase and protein-tyrosine phosphatase dephosphorylates PGP to form phosphatidylglycerol (PG). Last, cardiolipin synthase catalyzes the synthesis of cardiolipin by transferring a phosphatidyl group from a second CDP-diacylglycerol to PG. It requires a divalent metal cation cofactor.

## Reactions among these elements
1. Dihydroxyacetone phosphate + NADH => Glycerol 3-phosphate + NAD; enzyme: Glycerol-3-phosphate dehydrogenase [NAD(+)], cytoplasmic (GPD1)
2. Anteisotridecanoyl-CoA + Glycerol 3-phosphate => Coenzyme A + LysoPA(a-13:0/0:0); enzyme: Glycerol-3-phosphate acyltransferase
3. LysoPA(a-13:0/0:0) + Isotridecanoyl-CoA => PA(a-13:0/i-13:0) + Coenzyme A; enzyme: 1-Acyl-sn-glycerol-3-phosphate acyltransferase epsilon
4. Cytidine triphosphate + PA(a-13:0/i-13:0) => Pyrophosphate + CDP-DG(a-13:0/i-13:0); enzyme: Phosphatidate cytidylyltransferase 2
5. CDP-DG(a-13:0/i-13:0) + Glycerol 3-phosphate => PGP(a-13:0/i-13:0) + Cytidine monophosphate; enzyme: CDP-diacylglycerol--glycerol-3-phosphate 3-phosphatidyltransferase, mitochondrial

## Proteins
Glycerol-3-phosphate dehydrogenase [NAD(+)], cytoplasmic (GPD1, Q5EA88); Glycerol-3-phosphate dehydrogenase [NAD(+)], cytoplasmic (GPD1, Q2HJE6); Phosphatidate cytidylyltransferase 2 (CDS2, A0JNC1); CDP-diacylglycerol--glycerol-3-phosphate 3-phosphatidyltransferase, mitochondrial (PGS1, Q2KJ28); Glycerol-3-phosphate acyltransferase; 1-Acyl-sn-glycerol-3-phosphate acyltransferase epsilon; Phosphatidylglycerophosphatase and protein-tyrosine phosphatase 1; Cardiolipin synthase

## Genes in the diagram
GPAM, AGPAT4, PTPMT1, CRLS1

## Metabolites
Anteisotridecanoyl-CoA; CDP-DG(a-13:0/a-17:0); CDP-DG(a-13:0/i-13:0); Coenzyme A; Cytidine monophosphate; Cytidine triphosphate; Dihydroxyacetone phosphate; Glycerol 3-phosphate; Hydrogen Ion; Isotridecanoyl-CoA; LysoPA(a-13:0/0:0); NAD; NADH; PA(a-13:0/i-13:0); PG(16:0/16:0); PGP(a-13:0/i-13:0); Phosphate; Pyrophosphate; Water